Amino sugar and nucleotide sugar metabolism in Amedibacillus dolichus
Subsystem of 31971.0 (lanl/friendlyNets), a genome-scale metabolic model of Amedibacillus dolichus. It holds 12 reactions and 15 genes.
The model file names no subsystems; reactions are grouped by the subsystem or pathway that their identifiers have in BiGG, VMH, KEGG or MetaCyc, so a group may be only a fragment of its pathway.

1. N-acetylmuramate 6-phosphate hydro-lyase (N-acetyl-D-glucosamine 6-phosphate forming) (rxn08044_c0), EC 4.2.1.126
   MurNAc 6-phosphate + H2O ⇌ D-Lactate + H+ + N-Acetyl-D-glucosamine 6-phosphate  (cytosol)
   Genes: WP_004800704.1

2. N-Acetyl-D-glucosamine-6-phosphate amidohydrolase (rxn01484_c0), EC 3.5.1.25
   N-Acetyl-D-glucosamine 6-phosphate + H2O ⇌ Acetate + D-Glucosamine phosphate  (cytosol)
   Genes: WP_004797765.1 or WP_004798906.1

3. D-glucosamine-6-phosphate aminohydrolase (ketol isomerizing) (rxn00552_c0), EC 3.5.99.6
   H2O + D-Glucosamine phosphate → NH3 + D-fructose-6-phosphate  (cytosol)
   Genes: WP_004797772.1

4. D-Glucosamine 1-phosphate 1,6-phosphomutase (rxn01485_c0), EC 5.4.2.10
   D-Glucosamine1-phosphate ⇌ D-Glucosamine phosphate  (cytosol)
   Genes: WP_004797399.1

5. N-Acetyl-D-glucosamine 6-phosphate 2-epimerase (rxn01506_c0), EC 5.1.3.9
   N-Acetyl-D-glucosamine 6-phosphate ⇌ N-Acetylmannosamine 6-phosphate  (cytosol)
   Genes: WP_022420776.1

6. UDP-N-acetylmuramate:NADP+ oxidoreductase (rxn02285_c0), EC 1.1.1.158, 1.3.1.98
   UDP-MurNAc + NADP ⇌ UDP-N-acetylglucosamine enolpyruvate + NADPH + H+  (cytosol)
   Genes: WP_040463662.1

7. chitobiose N-acetylglucosaminohydrolase (rxn00016_c0), EC 3.2.1.52
   Chitobiose + H2O → 2 N-Acetyl-D-glucosamine  (cytosol)
   Genes: WP_118365125.1 or WP_259335217.1 or WP_182456300.1 or WP_259335219.1 or WP_259335218.1 or WP_118365160.1

8. Acetyl-CoA:D-glucosamine-1-phosphate N-acetyltransferase (rxn03638_c0), EC 2.3.1.157
   D-Glucosamine1-phosphate + Acetyl-CoA → N-Acetyl-D-glucosamine1-phosphate + CoA + H+  (cytosol)
   Genes: WP_118365908.1 and WP_118365908.1

9. UTP:N-acetyl-alpha-D-glucosamine-1-phosphate uridylyltransferase (rxn00293_c0), EC 2.7.7.23
   UTP + N-Acetyl-D-glucosamine1-phosphate → PPi + UDP-N-acetylglucosamine  (cytosol)
   Genes: WP_118365908.1 and WP_118365908.1

10. Phosphoenolpyruvate:UDP-N-acetyl-D-glucosamine 1-carboxyvinyl-transferase (rxn00461_c0), EC 2.5.1.7
   UDP-N-acetylglucosamine + Phosphoenolpyruvate → Phosphate + UDP-N-acetylglucosamine enolpyruvate  (cytosol)
   Genes: WP_022420894.1

11. UDP-N-acetyl-D-glucosamine 4-epimerase (rxn00295_c0), EC 5.1.3.2, 5.1.3.7
   UDP-N-acetylglucosamine → UDP-N-acetyl-D-galactosamine  (cytosol)

12. UDP-N-acetyl-D-glucosamine 2-epimerase (rxn00297_c0), EC 5.1.3.14
   UDP-N-acetylglucosamine → UDP-N-acetyl-D-mannosamine  (cytosol)

Genes: WP_004797765.1, WP_004798906.1, WP_004800704.1, WP_004797772.1, WP_022420776.1, WP_040463662.1, WP_022420894.1, WP_118365125.1, WP_259335217.1, WP_182456300.1, WP_259335219.1, WP_259335218.1, WP_118365160.1, WP_118365908.1, WP_004797399.1